Chloroalkane and chloroalkene degradation - Burkholderia multivorans DDS 15A-1
KEGG pathway bmk00625
Organism: Burkholderia multivorans DDS 15A-1 (Prokaryotes > Bacteria > Betaproteobacteria > Burkholderia)
The steps and any description are KEGG's general ones. This genome's genes are matched to them by orthology.
Class: Metabolism > Xenobiotics biodegradation and metabolism

Reactions:
Formaldehyde => Formate. Formaldehyde + NAD+ + H2O <=> Formate + NADH + H+ (R00604, EC 1.2.1.46). Catalysed by glutathione-independent formaldehyde dehydrogenase: fdhA (DM80_4928).
2-Chloroethanol => Chloroacetaldehyde. 2-Chloroethanol + 2 Ferricytochrome c <=> Chloroacetaldehyde + 2 Ferrocytochrome c + 2 H+ (R05285, EC 1.1.2.8). Catalysed by alcohol dehydrogenase (cytochrome c): DM80_6422.
Chloroacetaldehyde => Chloroacetic acid. Chloroacetaldehyde + NAD+ + H2O <=> Chloroacetic acid + NADH + H+ (R05286, EC 1.2.1.3). Catalysed by aldehyde dehydrogenase (NAD+): DM80_2544, DM80_6463, DM80_6523, DM80_3258, DM80_4156.
Chloroacetic acid => Glycolate. Chloroacetic acid + H2O <=> Glycolate + Hydrochloric acid (R05287, EC 3.8.1.2, 3.8.1.3). Catalysed by 2-haloacid dehalogenase: DM80_1161, dehII (DM80_3709), dehII (DM80_2925); haloacetate dehalogenase: DM80_1959.
trans-3-Chloro-2-propene-1-ol => trans-3-Chloroallyl aldehyde. trans-3-Chloro-2-propene-1-ol + NAD+ <=> trans-3-Chloroallyl aldehyde + NADH + H+ (R05233, EC 1.1.1.1). Catalysed by alcohol dehydrogenase: DM80_5989, DM80_3255; S-(hydroxymethyl)glutathione dehydrogenase / alcohol dehydrogenase: DM80_2361, DM80_6016; alcohol dehydrogenase, propanol-preferring: DM80_4368, DM80_6352.
trans-3-Chloroallyl aldehyde => trans-3-Chloroacrylic acid. trans-3-Chloroallyl aldehyde + H2O <=> trans-3-Chloroacrylic acid + 2 H+ (R05237, EC 1.2.1.3). Catalysed by aldehyde dehydrogenase (NAD+): DM80_2544, DM80_6463, DM80_6523, DM80_3258, DM80_4156.
cis-3-Chloro-2-propene-1-ol => cis-3-Chloroallyl aldehyde. cis-3-Chloro-2-propene-1-ol + NAD+ <=> cis-3-Chloroallyl aldehyde + NADH + H+ (R05234, EC 1.1.1.1). Catalysed by alcohol dehydrogenase: DM80_5989, DM80_3255; S-(hydroxymethyl)glutathione dehydrogenase / alcohol dehydrogenase: DM80_2361, DM80_6016; alcohol dehydrogenase, propanol-preferring: DM80_4368, DM80_6352.
cis-3-Chloroallyl aldehyde => cis-3-Chloroacrylic acid. cis-3-Chloroallyl aldehyde + H2O <=> cis-3-Chloroacrylic acid + 2 H+ (R05238, EC 1.2.1.3). Catalysed by aldehyde dehydrogenase (NAD+): DM80_2544, DM80_6463, DM80_6523, DM80_3258, DM80_4156.
